Starch and sucrose metabolism in Companilactobacillus paralimentarius DSM 13238 = JCM 10415
Subsystem of Lactobacillus paralimentarius DSM 13238 = JCM 10415 (Tjmoutinho/Lactobacillus), a genome-scale metabolic model of Companilactobacillus paralimentarius DSM 13238 = JCM 10415. It holds 9 reactions and 17 genes.
The model file names no subsystems; reactions are grouped by the subsystem or pathway that their identifiers have in BiGG, VMH, KEGG or MetaCyc, so a group may be only a fragment of its pathway.

1. alpha,alpha-Trehalose:orthophosphate beta-D-glucosyltransferase, EC 2.4.1.64
   Phosphate + TRHL ⇌ D-Glucose + beta-D-Glucose 1-phosphate  (cytosol)
   Genes: (1122151_._3_._peg_._1590 or 1122151_._3_._peg_._1591 or 1122151_._3_._peg_._274) and 1122151_._3_._peg_._274

2. Maltose:phosphate 1-beta-D-glucosyltransferase, EC 2.4.1.8
   Phosphate + Maltose ⇌ D-Glucose + beta-D-Glucose 1-phosphate  (cytosol)
   Genes: (1122151_._3_._peg_._1590 or 1122151_._3_._peg_._1591 or 1122151_._3_._peg_._274) and 1122151_._3_._peg_._274

3. alpha,alpha-Trehalose-6-phosphate phosphoglucohydrolase, EC 3.2.1.122, 3.2.1.93
   H2O + Trehalose 6-phosphate ⇌ D-Glucose + D-glucose-6-phosphate  (cytosol)
   Genes: 1122151_._3_._peg_._992

4. Maltodextrin glucosidase (maltotriose), EC 2.4.1.8, 3.2.1.20
   H2O + Amylotriose ⇌ D-Glucose + Maltose  (cytosol)
   Genes: 1122151_._3_._peg_._1581 or 1122151_._3_._peg_._2081 or 1122151_._3_._peg_._2082 or 1122151_._3_._peg_._2253 or 1122151_._3_._peg_._2254

5. maltose glucohydrolase, EC 3.2.1.20
   H2O + Maltose → 2 D-Glucose  (cytosol)
   Genes: (1122151_._3_._peg_._1581 or 1122151_._3_._peg_._2081 or 1122151_._3_._peg_._2082 or 1122151_._3_._peg_._2253 or 1122151_._3_._peg_._2254) or 1122151_._3_._peg_._1589 or 1122151_._3_._peg_._1275

6. beta-D-Glucose 1-phosphate 1,6-phosphomutase, EC 5.4.2.6
   beta-D-Glucose 1-phosphate ⇌ beta-D-Glucose 6-phosphate  (cytosol)
   Genes: 1122151_._3_._peg_._1593 or 1122151_._3_._peg_._1593

7. cellobiose glucohydrolase, EC 3.2.1.21
   H2O + CELB → 2 beta-D-Glucose  (cytosol)
   Genes: 1122151_._3_._peg_._1287 or 1122151_._3_._peg_._2105 or 1122151_._3_._peg_._980

8. 3-phospho-D-glyceroyl-phosphate:alpha-D-glucose-1-phosphate 6-phosphotransferase, EC 2.7.1.106
   H+ + Glucose-1-phosphate + 1,3-Bisphospho-D-glycerate ⇌ 3-Phosphoglycerate + alpha-D-glucose-1,6-biphosphate  (cytosol)
   Genes: 1122151_._3_._peg_._1438 or 1122151_._3_._peg_._1439

9. cellobiose glucohydrolase, EC 3.2.1.21, 3.2.1.74
   H2O + CELB → 2 D-Glucose  (cytosol)
   Genes: 1122151_._3_._peg_._1287 or 1122151_._3_._peg_._2105 or 1122151_._3_._peg_._980

Genes: 1122151_._3_._peg_._1581, 1122151_._3_._peg_._2081, 1122151_._3_._peg_._2082, 1122151_._3_._peg_._2253, 1122151_._3_._peg_._2254, 1122151_._3_._peg_._1589, 1122151_._3_._peg_._1275, 1122151_._3_._peg_._1590, 1122151_._3_._peg_._1591, 1122151_._3_._peg_._274, 1122151_._3_._peg_._1287, 1122151_._3_._peg_._2105, 1122151_._3_._peg_._980, 1122151_._3_._peg_._1438, 1122151_._3_._peg_._1439, 1122151_._3_._peg_._1593, 1122151_._3_._peg_._992